Path2Models BMID000000142215: Arachidonic acid metabolism
Organism: Listeria monocytogenes L312
2 reactions and 1 gene.
The model assigns no subsystems; reactions are grouped by the KEGG pathway of their KEGG reaction, so a group may be only a fragment of its pathway. Arrows are two-way because the pipeline did not curate directions.

- 15(S)-HPETE(1-) + 2 glutathione ⇌ glutathione disulfide(2-) + H2O + 15(S)-HETE(1-) in the intracellular. Glutathione: 15-HPETE oxidoreductase (EC 1.11.1.9), encoded by LMOL312_0984.
- 2 glutathione + 5(S)-HPTE ⇌ glutathione disulfide(2-) + H2O + 5-hydroxy-6E,8Z,11Z,14Z-icosatetraenoate in the intracellular. Glutathione: 5-HPETE oxidoreductase (EC 1.11.1.9), encoded by LMOL312_0984.